NAD de novo biosynthesis I (from aspartate) in Stanieria cyanosphaera
Subsystem of Stanieria-Cyanosphaera (paromita98/RECONSTRUCTION-OF-GENOME-SCALE-METABOLIC-MODEL), a genome-scale metabolic model of Stanieria cyanosphaera. It holds 9 reactions and 3 genes.

reaction | equation | compartment | EC | gene rule | PMID
ATP:nicotinamide-nucleotide adenylyltransferase | ATP + Nicotinamide ribonucleotide ⇌ PPi + NAD | cytosol | 2.7.7.18 | - | -
L-Aspartic acid:oxygen oxidoreductase (deaminating) | H2O + O2 + L-Aspartate → H2O2 + NH3 + Oxaloacetate | cytosol | 1.4.3.16 | NC_019748_1_2134629_2136173 | -
L-aspartate:oxygen oxidoreductase | O2 + L-Aspartate → H+ + H2O2 + Iminoaspartate | cytosol | 1.4.3.16 | NC_019748_1_2134629_2136173 | -
glycerone phosphate:iminosuccinate alkyltransferase (cyclizing) | Iminoaspartate + Glycerone-phosphate → 2 H2O + Phosphate + Quinolinate | cytosol | 2.5.1.72 | NC_019748_1_2191417_2190437 | -
Nicotinate-nucleotide:pyrophosphate phosphoribosyltransferase (carboxylating) | H+ + PRPP + Quinolinate → PPi + CO2 + Nicotinate ribonucleotide | cytosol | 2.4.2.19 | - | -
ATP:nicotinamide-nucleotide adenylyltransferase | ATP + Nicotinate ribonucleotide ⇌ PPi + Deamido-NAD | cytosol | 2.7.7.18 | - | -
deamido-NAD+:ammonia ligase (AMP-forming) | NH3 + ATP + Deamido-NAD → PPi + 2 H+ + NAD + AMP | cytosol | 6.3.5.1 | NC_019748_1_4542813_4541095 | -
Deamido-NAD+:L-glutamine amido-ligase (AMP-forming) | H2O + ATP + L-Glutamine + Deamido-NAD → PPi + 2 H+ + NAD + L-Glutamate + AMP | cytosol | 6.3.5.1 | NC_019748_1_4542813_4541095 | -
L-aspartate : fumarate oxidoreductase (deaminating) | L-Aspartate + Fumarate → H+ + Succinate + Iminoaspartate | cytosol | 1.4.3.16 | NC_019748_1_2134629_2136173 | -

Genes: NC_019748_1_4542813_4541095, NC_019748_1_2134629_2136173, NC_019748_1_2191417_2190437